Cholesterol metabolism in Escherichia coli 8 2524
Subsystem of AGORA2 Escherichia coli 8 2524, a genome-scale metabolic model of Escherichia coli 8 2524, version 2.01. It holds 5 reactions and 6 genes.

1. Dimethylallyltranstransferase (DMATT), EC 2.5.1.1
   Dimethylallyl diphosphate + Isopentenyl diphosphate -> Geranyl diphosphate + Diphosphate  (cytosol)
   Genes: unknown genes and (WP_000347215.1 or BC58_RS23230) and (WP_001047341.1 or BC58_RS07175)

2. Geranyltranstransferase (GRTT), EC 2.5.1.10
   Geranyl diphosphate + Isopentenyl diphosphate -> Farnesyl diphosphate + Diphosphate  (cytosol)
   Genes: ((BC58_RS23230 or WP_000347215.1) and (BC58_RS07175 or WP_001047341.1) and unknown genes or (WP_000347215.1 or BC58_RS23230)

3. Farnesyltranstransferase (FRTT), EC 2.5.1.29
   Farnesyl diphosphate + Isopentenyl diphosphate -> 2-trans,6-trans,10-trans-geranylgeranyl diphosphate(3-) + Diphosphate  (cytosol)
   Genes: WP_001047341.1 or BC58_RS07175

4. Farnesyltranstransferase (Trans, Trans, Cis-Geranylgeranyl Diphosphate-Generating) (FT), EC 2.5.1.-
   Farnesyl diphosphate + Isopentenyl diphosphate -> Diphosphate + trans,trans,cis-Geranylgeranyl diphosphate  (cytosol)
   Genes: BC58_RS24660

5. Squalene epoxidase (nad[c]) (SQLE)
   H+ + NADH + O2 + squalene -> (S)-2,3-epoxysqualene + H2O + NAD+  (cytosol)
   Genes: WP_000649829.1